One subsystem of Model Exported from COBRA Toolbox (emilpaulitz/PCM), a genome-scale metabolic model of an organism or community that the file does not name: 9 reactions and 5 genes.

1. FGAM_L-glutamate amido-ligase, EC 6.3.5.3
   H2O, water + Adenosine 5-triphosphate + Glutamine + 5-phosphoribosyl-formylglycinamide + 0.44804 prot_standard → Adenosine 5-diphosphate + Orthophosphate + Glutamate + H+, proton + 5-phosphoribosyl-N-formyl glycineamidine  (chloroplast)

2. 5-phosphoribosylamine:diphosphate phospho-alpha-D-ribosyltransferase (glutamate-amidating), EC 2.4.2.14
   Diphosphate, Pyrophosphate + Glutamate + 5-phospho-beta-D-ribosylaminium + 0.00689183 prot_G00614 → H2O, water + Glutamine + 5-Phosphoribosyl 1-pyrophosphate  (chloroplast)
   Genes: ATAre_6_2G16630

3. 5-phosphoribosylamine:diphosphate phospho-alpha-D-ribosyltransferase (glutamate-amidating) (reversible), EC 2.4.2.14
   H2O, water + Glutamine + 5-Phosphoribosyl 1-pyrophosphate + 0.00689183 prot_G00614 → Diphosphate, Pyrophosphate + Glutamate + 5-phospho-beta-D-ribosylaminium  (chloroplast)
   Genes: ATAre_6_2G16630

4. 5-phosphoribosylamine:diphosphate phospho-alpha-D-ribosyltransferase (glutamate-amidating), EC 2.4.2.14
   Diphosphate, Pyrophosphate + Glutamate + 5-phospho-beta-D-ribosylaminium + 0.00679554 prot_G01080 → H2O, water + Glutamine + 5-Phosphoribosyl 1-pyrophosphate  (chloroplast)
   Genes: ATAre_6_4G41940

5. 5-phosphoribosylamine:diphosphate phospho-alpha-D-ribosyltransferase (glutamate-amidating) (reversible), EC 2.4.2.14
   H2O, water + Glutamine + 5-Phosphoribosyl 1-pyrophosphate + 0.00679554 prot_G01080 → Diphosphate, Pyrophosphate + Glutamate + 5-phospho-beta-D-ribosylaminium  (chloroplast)
   Genes: ATAre_6_4G41940

6. 5-phosphoribosylamine:diphosphate phospho-alpha-D-ribosyltransferase (glutamate-amidating), EC 2.4.2.14
   Diphosphate, Pyrophosphate + Glutamate + 5-phospho-beta-D-ribosylaminium + 0.00647596 prot_G01167 → H2O, water + Glutamine + 5-Phosphoribosyl 1-pyrophosphate  (chloroplast)
   Genes: ATAre_6_4G45910

7. 5-phosphoribosylamine:diphosphate phospho-alpha-D-ribosyltransferase (glutamate-amidating) (reversible), EC 2.4.2.14
   H2O, water + Glutamine + 5-Phosphoribosyl 1-pyrophosphate + 0.00647596 prot_G01167 → Diphosphate, Pyrophosphate + Glutamate + 5-phospho-beta-D-ribosylaminium  (chloroplast)
   Genes: ATAre_6_4G45910

8. PRAM_GAR lygase, EC 6.3.4.13
   Adenosine 5-triphosphate + Glycine + 5-phospho-beta-D-ribosylaminium + 1.86004 prot_G00173 → Adenosine 5-diphosphate + Orthophosphate + H+, proton + 5-phosphoribosylglycineamide  (chloroplast)
   Genes: ATAre_6_1G18620

9. 2-Formamido-5-phospo-ribosyl acetamide cyclo-ligase, EC 6.3.3.1
   Adenosine 5-triphosphate + 5-phosphoribosyl-N-formyl glycineamidine + 2.39708 prot_G00704 → Adenosine 5-diphosphate + Orthophosphate + H+, proton + 5-Aminoimidazole ribonucleotide  (chloroplast)
   Genes: ATAre_6_3G50160

Subsystem: MetaCyc:5-aminoimidazole ribonucleotide biosynthesis I